One subsystem of Pseudomonas_aeruginosa_X78812_SEED_model (liaochen1988/Source_code_for_Pseudomonas_Metabolomics_Paper), a genome-scale metabolic model of Pseudomonas aeruginosa: 7 reactions and 5 genes.
The model file names no subsystems; reactions are grouped by the subsystem or pathway that their identifiers have in BiGG, VMH, KEGG or MetaCyc, so a group may be only a fragment of its pathway.

1. UDP N acetylmuramoyl L alanyl D glutamate L lysine gamma ligase ADP forming, EC 6.3.2.7
   ATP + L-Lysine + UDP-N-acetylmuramoyl-L-alanyl-D-glutamate <-> ADP + Phosphate + H+ + UDP-N-acetylmuramoyl-L-alanyl-D-glutamyl-L-lysine  (cytosol_0)
   Genes: fig|287.6638.peg.5575

2. Undecaprenyl-diphosphate phosphohydrolase, EC 3.6.1.27
   H2O + Bactoprenyl diphosphate -> Phosphate + 2 H+ + Undecaprenylphosphate  (cytosol_0)
   Genes: fig|287.6638.peg.3180

3. UDPMurAcoyl L Ala D gamma Glu L Lys D Ala D Ala undecaprenyl phosphate phospho N acetylmuramoyl pentapeptide transferase, EC 2.7.8.13
   Undecaprenylphosphate + UDPMurAc(oyl-L-Ala-D-gamma-Glu-L-Lys-D-Ala-D-Ala) <-> UMP + MurAc(oyl-L-Ala-D-gamma-Glu-L-Lys-D-Ala-D-Ala)-diphospho- undecaprenol  (cytosol_0)
   Genes: fig|287.6638.peg.4681

4. UDP N acetylmuramoyl L alanyl gamma D glutamyl meso 2 6 diaminopimeloyl D alanyl D alanine undecaprenyl phosphate phospho N acetylmuramoyl pentapeptide transferase, EC 2.7.8.13
   Undecaprenylphosphate + UDP-N-acetylmuramoyl-L-alanyl-D-glutamyl-6-carboxy-L-lysyl-D-alanyl- D-alanine <-> UMP + Undecaprenyl-diphospho-N-acetylmuramoyl-L-alanyl-D-glutamyl-meso-2-6-diaminopimeloyl-D-alanyl-D-alanine  (cytosol_0)
   Genes: fig|287.6638.peg.4681

5. UDP N acetyl D glucosamine undecaprenyl diphospho N acetylmuramoyl L alanyl gamma D glutamyl meso 2 6 diaminopimeloyl D alanyl D alanine 4 beta N acetylglucosaminlytransferase, EC 2.4.1.227
   UDP-N-acetylglucosamine + Undecaprenyl-diphospho-N-acetylmuramoyl-L-alanyl-D-glutamyl-meso-2-6-diaminopimeloyl-D-alanyl-D-alanine <-> UDP + Undecaprenyl-diphospho-N-acetylmuramoyl--N-acetylglucosamine-L-ala-D-glu-meso-2-6-diaminopimeloyl-D-ala-D-ala  (cytosol_0)
   Genes: fig|287.6638.peg.4678

6. UDP N acetyl D glucosamine N acetyl alpha D muramyloyl L Ala gamma D Glu L Lys D Ala D Ala diphosphoundecaprenol 4 beta N acetylglucosaminlytransferase, EC 2.4.1.227
   UDP-N-acetylglucosamine + MurAc(oyl-L-Ala-D-gamma-Glu-L-Lys-D-Ala-D-Ala)-diphospho- undecaprenol <-> UDP + Undecaprenyl-diphospho-N-acetylmuramoyl-(N-acetylglucosamine)-L-alanyl-gamma-D-glutamyl-L-lysyl-D-alanyl-D-alanine  (cytosol_0)
   Genes: fig|287.6638.peg.4678

7. Undecaprenyl diphospho N acetylmuramoyl N acetylglucosamine L alanyl gamma D glutamyl L lysyl D alanyl D alanine ammonia ligase ADP forming, EC 6.3.5.-
   ATP + NH3 + Undecaprenyl-diphospho-N-acetylmuramoyl-(N-acetylglucosamine)-L-alanyl-gamma-D-glutamyl-L-lysyl-D-alanyl-D-alanine -> ADP + Phosphate + H+ + Undecaprenyl-diphospho-N-acetylmuramoyl-(N-acetylglucosamine)-L-alanyl-D-isoglutaminyl-L-lysyl-D-alanyl-D-alanine  (cytosol_0)
   Genes: fig|287.6638.peg.5451

Genes: fig|287.6638.peg.4678, fig|287.6638.peg.4681, fig|287.6638.peg.5575, fig|287.6638.peg.5451, fig|287.6638.peg.3180

Subsystem: Peptidoglycan biosynthesis